Pseudomonas_putida_KT2440_SEED_model (yw595/SEED): Macromolecule biosynthesis
Organism: Pseudomonas putida KT2440
3 reactions and 106 genes.

- → Protein biosynthesis in the cytosol. Protein biosynthesis, encoded by peg.1483 and peg.921 and peg.922 and peg.923 and peg.5018 and peg.5020 and peg.2879 and peg.445 and peg.446 and peg.5212 and peg.5213 and peg.1301 and peg.4729 and peg.1578 and peg.386 and peg.4809 and peg.4811 and peg.4812 and peg.432 and peg.1595 and peg.1203 and peg.67 and peg.9 and peg.1895 and peg.3960 and peg.1195 and peg.595 and peg.1088 and peg.449 and peg.450 and peg.451 and peg.452 and peg.453 and peg.454 and peg.455 and peg.456 and peg.457 and peg.458 and peg.459 and peg.460 and peg.461 and peg.462 and peg.463 and peg.464 and peg.465 and peg.466 and peg.467 and peg.468 and peg.469 and peg.471 and peg.472 and peg.473 and peg.474 and peg.476 and peg.60 and peg.61 and peg.2443 and peg.2445 and peg.2446 and peg.2447 and peg.2448 and peg.4415 and peg.845 and peg.440 and peg.441 and peg.442 and peg.1958 and peg.968 and peg.1305 and peg.1306 and peg.4648 and peg.592 and peg.1453 and peg.1450 and peg.679 and peg.680.
- → DNA replication in the cytosol. DNA replication, encoded by (peg.13 and peg.1593 and peg.5019 and peg.4731 and peg.4437 and peg.4438 and peg.2118 and peg.5283 and peg.4901 and peg.4845 and peg.1655 and peg.1947 and peg.4215 and peg.1753 and peg.385 and peg.481 and peg.4848) or (peg.13 and peg.3093 and peg.5019 and peg.4731 and peg.4437 and peg.4438 and peg.2118 and peg.5283 and peg.4901 and peg.4845 and peg.1655 and peg.1947 and peg.4215 and peg.1753 and peg.385 and peg.481 and peg.4848) or (peg.13 and peg.4704 and peg.5019 and peg.4731 and peg.4437 and peg.4438 and peg.2118 and peg.5283 and peg.4901 and peg.4845 and peg.1655 and peg.1947 and peg.4215 and peg.1753 and peg.385 and peg.481 and peg.4848).
- → RNA transcription in the cytosol. RNA transcription, encoded by peg.384 and peg.443 and peg.444 and peg.3974 and peg.1452 and peg.1421 and peg.4651 and peg.391 and peg.8 and peg.475 and peg.4983.